749219.3 (emmamglass/PATHGENN): Porphyrin and chlorophyll metabolism
Organism: Moraxella catarrhalis RH4
20 reactions and 23 genes.
The model file names no subsystems; reactions are grouped by the subsystem or pathway that their identifiers have in BiGG, VMH, KEGG or MetaCyc, so a group may be only a fragment of its pathway.
Identifiers like xba:C7S18_23995 are KEGG genes, often of other species, which seem to stand in for this genome's matching genes.

reaction | equation | compartment | EC | gene rule | PMID
rxn10476_c: Hydrogenobyrinic-Acid-A,C-Diamide:Cobalt Cobalt-Ligase (Adp-Forming) | Co2+ + Hydrogenobyrinate diamide + H2O + ATP <=> Cob(II)yrinate diamide + ADP + Phosphate + 5 H+ | cytosol | 6.6.1.2 | xba:C7S18_23995 | -
rxn31826_c: Ferroxidase, Iron Ii:Oxygen Oxidoreductase | O2 + 4 H+ + 4 Fe2+ <=> 4 fe3 + 2 H2O | cytosol | 1.16.3.1 | mct:MCR_1038 or mct:MCR_1039 | -
rxn38136_c: (S)-4-Amino-5-oxopentanoate 4,5-aminomutase | L-Glutamate1-semialdehyde <=> 5-Aminolevulinate | cytosol | 5.4.3.8 | mct:MCR_0212 or ami:Amir_3134 or mshg:MSG_04342 or nah:F5544_08375 | -
rxn28081_c: 5-Aminolevulinate hydro-lyase(adding 5-aminolevulinate and | 2 5-Aminolevulinate => 2 H2O + H+ + Porphobilinogen | cytosol | 4.2.1.24 | mct:MCR_0456 | -
rxn30743_c: (4-[2-carboxyethyl]-3-[carboxymethyl]pyrrol-2-yl)methyltransferase (hydrolysing) | 4 Porphobilinogen + H2O => Hydroxymethylbilane + 4 NH3 | cytosol | 2.5.1.61, 4.3.1.8 | mct:MCR_0018 | -
rxn31104_c: Hydroxymethylbilane hydro-lyase(cyclizing) | Hydroxymethylbilane <=> H2O + UroporphyrinogenIII | cytosol | 4.2.1.75 | mct:MCR_0019 | -
rxn35413_c: Uroporphyrinogen Methyltransferase | UroporphyrinogenIII + 2 S-Adenosyl-L-methionine <=> 2 S-Adenosyl-homocysteine + H+ + Precorrin 2 | cytosol | 2.1.1.107 | mct:MCR_1132 | -
rxn07587_c: S-Adenosyl-L-Methionine:Cobalt-Precorrin-5B (C1)-Methyltransferase | Cobalt-precorrin 5B + S-Adenosyl-L-methionine <=> Cobalt-precorrin 6 + S-Adenosyl-homocysteine + H+ | cytosol | 2.1.1.195 | fpra:CG447_11805 or fpa:FPR_29210 or pth:PTH_0951 or fpr:FP2_02770 | -
rxn02774_c: S-Adenosyl-L-methionine:uroporphyrin-III C-methyltransferase | Precorrin 2 + NAD <=> Sirohydrochlorin + NADH + 2 H+ | cytosol | 1.3.1.76 | mct:MCR_1132 | -
rxn28987_c: Sirohydrochlorin Ferrochelatase | Fe2+ + Sirohydrochlorin <=> Siroheme + 2 H+ | cytosol | 4.99.1.4 | mct:MCR_1132 | -
rxn37661_c: Anaerobic Cobalt Chelatase | Co2+ + Sirohydrochlorin <=> Cobalt-precorrin 2 + 2 H+ | cytosol | 4.99.1.3 | kal:KALB_1452 | -
rxn27432_c: Uroporphyrinogen Iii Decarboxylase | 4 H+ + UroporphyrinogenIII => 4 CO2 + CoproporphyrinogenIII | cytosol | 4.1.1.37 | mct:MCR_1219 | -
rxn32318_c: Coproporphyrinogen-Iii:S-Adenosyl-L-Methionine Oxidoreductase(Decarboxylating) | CoproporphyrinogenIII + 2 S-Adenosyl-L-methionine <=> 2 L-Methionine + ProtoporphyrinogenIX + 2 5'-Deoxyadenosine + 2 CO2 | cytosol | 1.3.98.3, 1.3.99.22 | mct:MCR_1605 or sti:Sthe_2394 | -
rxn25989_c: Coproporphyrinogen Iii Oxidase | O2 + 2 H+ + CoproporphyrinogenIII => 2 H2O + 2 CO2 + ProtoporphyrinogenIX | cytosol | 1.3.3.3 | mct:MCR_1415 | -
rxn35415_c: RXN-10642 | UroporphyrinogenI + 4 H+ => CoproporphyrinogenI + 4 CO2 | cytosol | 4.1.1.37 | mct:MCR_1219 | -
rxn38539_c: Magnesium-protoporphyrin IX chelatase | Mg + Protoporphyrin + H2O + ATP <=> Mg-protoporphyrin IX + ADP + Phosphate + 3 H+ | cytosol | 6.6.1.1 | tid:Thein_1998 | -
rxn30378_c: FCLT | Protoporphyrin + Fe2+ <=> Heme + 2 H+ | cytosol | 4.99.1.1 | mct:MCR_0325 | -
rxn05029_c: ATP:cobinamide Cobeta-adenosyltransferase | Cobinamide + ATP <=> Adenosyl cobinamide + Triphosphate | cytosol | 2.5.1.17 | mgm:Mmc1_0537 | -
rxn03535_c: ATP:cob(I)yrinic acid-a,c-diamide Cobeta-adenosyltransferase | Cob(I)yrinate diamide + ATP <=> Adenosyl cobyrinate diamide + Triphosphate | cytosol | 2.5.1.17 | mgm:Mmc1_0537 | -
rxn08194_c: Atp:Cob(I)Alamin Co-Beta-Adenosyltransferase | Cbl + ATP <=> Calomide + Triphosphate | cytosol | 2.5.1.17 | mgm:Mmc1_0537 | -